Organism: Homo sapiens
Category: Metabolic

## Summary
A triglyceride (TG, triacylglycerol, TAG, or triacylglyceride) is an ester derived from glycerol and three fatty acids. Triglycerides are the main constituents of body fat in humans and other animals, as well as vegetable fat. They are also present in the blood to enable the bidirectional transference of adipose fat and blood glucose from the liver, and are a major component of human skin oils. (Wikipedia) De novo biosynthesis of triglycerides is also known as the phosphatidic acid pathway, and it is mainly associated with the liver and adipose tissue. All membrane-localized enzymes are coloured dark green in the image. First, dihydroxyacetone phosphate (or glycerone phosphate) from glycolysis is used by the cytosolic enzyme glycerol-3-phosphate dehydrogenase [NAD(+)] to synthesize sn-glycerol 3-phosphate. Second, the mitochondrial outer membrane enzyme glycerol-3-phosphate acyltransferase esterifies an acyl-group to the sn-1 position of sn-glycerol 3-phosphate to form 1-acyl-sn-glycerol 3-phosphate (lysophosphatidic acid or LPA). The next three steps are localized to the endoplasmic reticulum membrane. The enzyme 1-acyl-sn-glycerol-3-phosphate acyltransferase converts LPA into phosphatidic acid (1,2-diacyl-sn-glycerol 3-phosphate) by esterifying an acyl-group to the sn-2 position of the glycerol backbone. Next, magnesium-dependent phosphatidate phosphatase catalyzes the conversion of phosphatidic acid into diacylglycerol. Last, the enzyme diacylglycerol O-acyltransferase synthesizes triacylglycerol from diacylglycerol and a fatty acyl-CoA.

## Reactions and transport
1. NADH + Dihydroxyacetone phosphate + Hydrogen Ion => NAD + Glycerol 3-phosphate; enzyme: Glycerol-3-phosphate dehydrogenase [NAD(+)], cytoplasmic (GPD1)
2. Palmityl-CoA + Glycerol 3-phosphate => Coenzyme A + LPA(16:0/0:0); enzyme: Glycerol-3-phosphate acyltransferase 1, mitochondrial (GPAM)
3. Stearoyl-CoA + LPA(16:0/0:0) => Coenzyme A + PA(16:0/18:0); enzyme: 1-acyl-sn-glycerol-3-phosphate acyltransferase alpha (AGPAT1)
4. Water + PA(16:0/18:0) => DG(16:0/18:0/0:0) + Phosphate; enzyme: Phosphatidate phosphatase LPIN1 (LPIN1)
5. Arachidonyl-CoA + DG(16:0/18:0/0:0) => TG(16:0/18:0/20:4(5Z,8Z,11Z,14Z))[iso6] + Coenzyme A; enzyme: Diacylglycerol O-acyltransferase 1 (DGAT1)

## Linked pathways
Glycolysis via Dihydroxyacetone phosphate

## Proteins
1-acyl-sn-glycerol-3-phosphate acyltransferase alpha (AGPAT1, Q99943); Diacylglycerol O-acyltransferase 1 (DGAT1, O75907); Glycerol-3-phosphate acyltransferase 1, mitochondrial (GPAM, Q9HCL2); Glycerol-3-phosphate dehydrogenase [NAD(+)], cytoplasmic (GPD1, P21695); Phosphatidate phosphatase LPIN1 (LPIN1, Q14693)

## Metabolites
Arachidonyl-CoA; Coenzyme A; DG(16:0/18:0/0:0); Dihydroxyacetone phosphate; Glycerol 3-phosphate; Hydrogen Ion; LPA(16:0/0:0); NAD; NADH; PA(16:0/18:0); Palmityl-CoA; Phosphate; Stearoyl-CoA; TG(16:0/18:0/20:4(5Z,8Z,11Z,14Z))[iso6]; Water

## References
PMID 18238778, PMID 21873652, PMID 16214399, PMID 8944226, PMID 24549054, PMID 7772607, PMID 14702039, PMID 17974005

Pathway: De Novo Triacylglycerol Biosynthesis TG(16:0/18:0/20:4(5Z,8Z,11Z,14Z)) (SMP0015915, PW016790)